Folate transport and metabolism - Arsenophonus endosymbiont of Aleurodicus dispersus
KEGG pathway aen04981
Organism: Arsenophonus endosymbiont of Aleurodicus dispersus (Prokaryotes > Bacteria > Enterobacteria > Arsenophonus)
Genes are placed on KEGG's reference pathway by orthology. The organism may not use every step.
Only part of this genome's gene assignments is listed here.
Class: Organismal Systems > Digestive system

Genes
- glyA (ARADI_0371): Serine hydroxymethyltransferase [K00600; EC 2.1.2.1]
